Organism: Homo sapiens
Category: Metabolite Pathway / Metabolic

## Summary
A triglyceride (TG, triacylglycerol, TAG, or triacylglyceride) is an ester derived from glycerol and three fatty acids. Triglycerides are the main constituents of body fat in humans and other animals, as well as vegetable fat. They are also present in the blood to enable the bidirectional transference of adipose fat and blood glucose from the liver, and are a major component of human skin oils. (Wikipedia) De novo biosynthesis of triglycerides is also known as the phosphatidic acid pathway, and it is mainly associated with the liver and adipose tissue. All membrane-localized enzymes are coloured dark green in the image. First, dihydroxyacetone phosphate (or glycerone phosphate) from glycolysis is used by the cytosolic enzyme glycerol-3-phosphate dehydrogenase [NAD(+)] to synthesize sn-glycerol 3-phosphate. Second, the mitochondrial outer membrane enzyme glycerol-3-phosphate acyltransferase esterifies an acyl-group to the sn-1 position of sn-glycerol 3-phosphate to form 1-acyl-sn-glycerol 3-phosphate (lysophosphatidic acid or LPA). The next three steps are localized to the endoplasmic reticulum membrane. The enzyme 1-acyl-sn-glycerol-3-phosphate acyltransferase converts LPA into phosphatidic acid (1,2-diacyl-sn-glycerol 3-phosphate) by esterifying an acyl-group to the sn-2 position of the glycerol backbone. Next, magnesium-dependent phosphatidate phosphatase catalyzes the conversion of phosphatidic acid into diacylglycerol. Last, the enzyme diacylglycerol O-acyltransferase synthesizes triacylglycerol from diacylglycerol and a fatty acyl-CoA.

## Proteins
Glycerol-3-phosphate acyltransferase 1, mitochondrial (GPAM, Q9HCL2); Glycerol-3-phosphate dehydrogenase [NAD(+)], cytoplasmic (GPD1, P21695); 1-acyl-sn-glycerol-3-phosphate acyltransferase alpha (AGPAT1, Q99943); Diacylglycerol O-acyltransferase 1 (DGAT1, O75907); Phosphatidate phosphatase LPIN1 (LPIN1, Q14693)

## Metabolites
Coenzyme A; DG(16:1(9Z)/22:1(13Z)/0:0); Dihydroxyacetone phosphate; Eicosatetraenoyl-CoA; Erucoyl-CoA; Glycerol 3-phosphate; Hydrogen Ion; LPA(16:1(9Z)/0:0); NAD; NADH; PA(16:1(9Z)/22:1(13Z)); Palmitoleyl-CoA; Phosphate; TG(16:1(9Z)/22:1(13Z)/20:4(8Z,11Z,14Z,17Z)); Water

## Reactions
1. NADH + Dihydroxyacetone phosphate + Hydrogen Ion => NAD + Glycerol 3-phosphate; catalyst: Glycerol-3-phosphate dehydrogenase [NAD(+)], cytoplasmic (GPD1)
2. Palmitoleyl-CoA + Glycerol 3-phosphate => Coenzyme A + LPA(16:1(9Z)/0:0); catalyst: Glycerol-3-phosphate acyltransferase 1, mitochondrial (GPAM)
3. LPA(16:1(9Z)/0:0) + Erucoyl-CoA => Coenzyme A + PA(16:1(9Z)/22:1(13Z)); catalyst: 1-acyl-sn-glycerol-3-phosphate acyltransferase alpha (AGPAT1)
4. Water + PA(16:1(9Z)/22:1(13Z)) => DG(16:1(9Z)/22:1(13Z)/0:0) + Phosphate; catalyst: Phosphatidate phosphatase LPIN1 (LPIN1)
5. DG(16:1(9Z)/22:1(13Z)/0:0) + Eicosatetraenoyl-CoA => Coenzyme A + TG(16:1(9Z)/22:1(13Z)/20:4(8Z,11Z,14Z,17Z)); catalyst: Diacylglycerol O-acyltransferase 1 (DGAT1)

## Linked pathways
Glycolysis via Dihydroxyacetone phosphate

## References
PMID 18238778, PMID 21873652, PMID 16214399, PMID 8944226, PMID 24549054, PMID 7772607, PMID 14702039, PMID 17974005

Pathway: De Novo Triacylglycerol Biosynthesis TG(16:1(9Z)/22:1(13Z)/20:4(8Z,11Z,14Z,17Z)) (SMP0021418, PW022293)